Core_model_1_0_0_alpha (Subasree514/Flux_Simulations): sucrose degradation III (sucrose invertase)
Organism: an organism or community that the file does not name
10 reactions.

reaction | equation | compartment | EC | gene rule | PMID
3.2.1.48_RXN_c: 3.2.1.48-RXN:NIL | H2O + Sucrose -> beta-D-Glucose + FRU | cytoplasm | 3.2.1.26 | - | -
FRUCTOKINASE_RXN_c: FRUCTOKINASE-RXN:Fructokinase | ATP + FRU -> H+ + FRUCTOSE-6P + ADP | cytoplasm | 2.7.1.4 | - | -
PGLUCISOM_RXN_c: PGLUCISOM-RXN:Glucose-6-phosphate isomerase | GLC-6-P <-> FRUCTOSE-6P | cytoplasm | 5.3.1.9 | - | -
3.2.1.48_RXN_v: 3.2.1.48-RXN:NIL | H2O + Sucrose -> FRU + beta-D-Glucose | vacuole | 3.2.1.26 | - | -
GLUC1PURIDYLTRANS_RXN_c: GLUC1PURIDYLTRANS-RXN:UTP--glucose-1-phosphate uridylyltransferase | UTP + H+ + GLC-1-P <-> PPi + UDP_GLUCOSE | cytoplasm | 2.7.7.9 | - | -
PHOSPHOGLUCMUT_RXN_c: PHOSPHOGLUCMUT-RXN:|Phosphoglucomutase| | GLC-1-P <-> GLC-6-P | cytoplasm | 5.4.2.2 | - | -
PHOSPHOGLUCMUT_RXN_p: PHOSPHOGLUCMUT-RXN:|Phosphoglucomutase| | GLC-1-P <-> GLC-6-P | plastid | 5.4.2.2 | - | -
PGLUCISOM_RXN_p: PGLUCISOM-RXN:Glucose-6-phosphate isomerase | GLC-6-P <-> FRUCTOSE-6P | plastid | 5.3.1.9 | - | -
RXN_1781_v: RXN-1781 | Sucrose -> beta-D-Glucose + FRUCTAN | vacuole | - | - | -
SUCROSE_SYNTHASE_RXN_c: SUCROSE-SYNTHASE-RXN:Sucrose synthase | Sucrose + UDP + H+ -> UDP_GLUCOSE + FRU | cytoplasm | 2.4.1.13 | - | -